Lysine biosynthesis in Desulfobacterium autotrophicum (strain ATCC 43914 / DSM 3382 / HRM2)
Subsystem of Path2Models BMID000000140781, a genome-scale metabolic model of Desulfobacterium autotrophicum (strain ATCC 43914 / DSM 3382 / HRM2). It holds 18 reactions and 32 genes.
The model assigns no subsystems; reactions are grouped by the KEGG pathway of their KEGG reaction, so a group may be only a fragment of its pathway. Arrows are two-way because the pipeline did not curate directions.

1. ATP:L-aspartate 4-phosphotransferase (MNXR861_i), EC 2.7.2.4
   ATP + L-aspartate(1-) <-> 4-phosphonato-L-aspartic acid(2-) + ADP  (intracellular)
   Genes: HRM2_35870 or HRM2_45800 or MetaCyc_GHLR_3585_MONOMER or MetaCyc_GHLR_4577_MONOMER
   KEGG R00480

2. L-Aspartate-4-semialdehyde:NADP+ oxidoreductase (phosphorylating) (MNXR832_i), EC 1.2.1.11
   H(+) + 4-phosphonato-L-aspartic acid(2-) + NADPH <-> L-aspartate 4-semialdehyde + NADP(+) + phosphate  (intracellular)
   Genes: HRM2_29180 or MetaCyc_GHLR_2917_MONOMER
   KEGG R02291

3. L-Homoserine:NAD+ oxidoreductase (MNXR3044_i), EC 1.1.1.3
   H(+) + NADH(2-) + L-aspartate 4-semialdehyde <-> L-homoserine zwitterion + NAD(+)  (intracellular)
   Genes: HRM2_13560
   KEGG R01773

4. L-homoserine:NADP+ oxidoreductase (MNXR3045_i), EC 1.1.1.3
   H(+) + L-aspartate 4-semialdehyde + NADPH <-> L-homoserine zwitterion + NADP(+)  (intracellular)
   Genes: HRM2_13560 or MetaCyc_GHLR_1356_MONOMER
   KEGG R01775

5. 2,3,4,5-Tetrahydrodipicolinate:NADP+ oxidoreductase (MNXR1556_i), EC 1.3.1.26
   H(+) + NADPH + (S)-2,3-dihydrodipicolinate <-> (S)-2,3,4,5-tetrahydrodipicolinate(2-) + NADP(+)  (intracellular)
   Genes: HRM2_24690
   KEGG R04199

6. N6-(L-1,3-Dicarboxypropyl)-L-lysine:NADP+ oxidoreductase (MNXR32358_i), EC 1.5.1.10, 1.5.1.9
   H2O + L-saccharopine + NADP(+) <-> H(+) + allysine zwitterion + NADPH + L-glutamate  (intracellular)
   Genes: MetaCyc_GHLR_1529_MONOMER
   KEGG R02315

7. LL-2,6-diaminoheptanedioate:2-oxoglutarate aminotransferase (MNXR33992_i), EC 2.6.1.83
   H(+) + H2O + (S)-2,3,4,5-tetrahydrodipicolinate(2-) + L-glutamate <-> 2-oxoglutarate + (2S,6S)-2,6-diaminopimelic acid dizwitterion  (intracellular)
   Genes: HRM2_02680
   KEGG R07613

8. N-Succinyl-LL-2,6-diaminoheptanedioate amidohydrolase (MNXR4792_i), EC 3.5.1.18
   succinate(2-) + (2S,6S)-2,6-diaminopimelic acid dizwitterion <-> N-(3-carboxylatopropionyl)-LL-2,6-diaminopimelate(2-) + H2O  (intracellular)
   Genes: HRM2_12150 or HRM2_48770
   KEGG R02734

9. LL-2,6-Diaminoheptanedioate 2-epimerase (MNXR1432_i), EC 5.1.1.7
   (2S,6S)-2,6-diaminopimelic acid dizwitterion <-> meso-2,6-diaminopimelic acid dizwitterion  (intracellular)
   Genes: HRM2_37680 or MetaCyc_GHLR_3766_MONOMER
   KEGG R02735

10. meso-2,6-diaminoheptanedioate carboxy-lyase (L-lysine-forming) (MNXR1430_i), EC 4.1.1.20
   H(+) + meso-2,6-diaminopimelic acid dizwitterion <-> CO(2) + L-lysinium(1+)  (intracellular)
   Genes: HRM2_10520 or HRM2_10630 or HRM2_37410 or MetaCyc_GHLR_1052_MONOMER or MetaCyc_GHLR_1063_MONOMER or MetaCyc_GHLR_3739_MONOMER
   KEGG R00451

11. N6-(L-1,3-Dicarboxypropyl)-L-lysine:NAD+ oxidoreductase (L-lysine-forming) (MNXR4761_i), EC 1.5.1.7
   H2O + L-saccharopine + NAD(+) <-> H(+) + NADH(2-) + 2-oxoglutarate + L-lysinium(1+)  (intracellular)
   Genes: HRM2_01410 or MetaCyc_GHLR_141_MONOMER
   KEGG R00715

12. acetyl-CoA:2-oxoglutarate C-acetyltransferase (thioester-hydrolysing, carboxymethyl forming) (MNXR2925_i), EC 2.3.3.14, 4.1.3.21
   H2O + 2-oxoglutarate + acetyl-CoA(4-) <-> H(+) + (2R)-homocitrate + CoA  (intracellular)
   Genes: HRM2_09760 or MetaCyc_GHLR_976_MONOMER
   KEGG R00271

13. 2-Hydroxybutane-1,2,4-tricarboxylate hydro-lyase (MNXR3441_i), EC 4.2.1.114, 4.2.1.36, 4.2.1.79
   H2O + but-1-ene-1,2,4-tricarboxylate <-> (2R)-homocitrate  (intracellular)
   Genes: HRM2_10610
   KEGG R03444

14. (2R,3R)-3-methylornithine synthase (MNXR61306_i), EC 5.4.99.-, 5.4.99.58
   L-lysinium(1+) <-> (3R)-3-methyl-D-ornithine  (intracellular)
   Genes: HRM2_15240
   KEGG R10010

15. 2,3,4,5-Tetrahydrodipicolinate:NAD+ oxidoreductase (MNXR15595_i), EC 1.3.1.26
   H(+) + NADH(2-) + (S)-2,3-dihydrodipicolinate <-> (S)-2,3,4,5-tetrahydrodipicolinate(2-) + NAD(+)  (intracellular)
   Genes: HRM2_24690
   KEGG R04198

16. UDP-N-acetylmuramoyl-L-alanyl-D-glutamate:(L)-meso-2,6-diaminoheptanedioate gamma-ligase (ADP-forming) (MNXR5186_i), EC 6.3.2.13
   H(+) + UDP-N-acetylmuramoyl-L-alanyl-D-gamma-glutamyl-meso-2,6-diaminoheptanedioate(4-) + ADP + phosphate <-> ATP + meso-2,6-diaminopimelic acid dizwitterion + UDP-N-acetylmuramoyl-L-alanyl-D-glutamate(4-)  (intracellular)
   Genes: HRM2_12660 or MetaCyc_GHLR_1266_MONOMER
   KEGG R02788

17. L-aspartate-4-semialdehyde hydro-lyase [adding pyruvate and cyclizing; (2S,4S)-4-hydroxy-2,3,4,5-tetrahydrodipicolinate-forming] (MNXR61396_i), EC 4.3.3.-, 4.3.3.7
   pyruvate + L-aspartate 4-semialdehyde <-> H(+) + H2O + (4S)-4-hydroxy-2,3,4,5-tetrahydro-(2S)-dipicolinate  (intracellular)
   Genes: HRM2_42420
   KEGG R10147

18. UDP-N-acetylmuramoyl-L-alanyl-D-glutamyl-meso-2,6-diaminoheptanedioate:D-alanyl-D-alanine ligase(ADP-forming) (MNXR5251_i), EC 6.3.2.10, 6.3.2.15
   H(+) + UDP-N-acetylmuramoyl-L-alanyl-D-glutamyl-6-carboxy-L-lysyl-D-alanyl-D-alanine + ADP + phosphate <-> UDP-N-acetylmuramoyl-L-alanyl-D-gamma-glutamyl-meso-2,6-diaminoheptanedioate(4-) + ATP + D-alanyl-D-alanine  (intracellular)
   Genes: HRM2_12670 or MetaCyc_GHLR_1267_MONOMER
   KEGG R04617

Genes: HRM2_35870, HRM2_45800, MetaCyc_GHLR_3585_MONOMER, MetaCyc_GHLR_4577_MONOMER, HRM2_29180, MetaCyc_GHLR_2917_MONOMER, HRM2_13560, MetaCyc_GHLR_1356_MONOMER, HRM2_02680, HRM2_12670, MetaCyc_GHLR_1267_MONOMER, HRM2_42420, HRM2_24690, HRM2_12150, HRM2_48770, HRM2_37680, MetaCyc_GHLR_3766_MONOMER, HRM2_10520, HRM2_10630, HRM2_37410, MetaCyc_GHLR_1052_MONOMER, MetaCyc_GHLR_1063_MONOMER, MetaCyc_GHLR_3739_MONOMER, HRM2_01410, MetaCyc_GHLR_141_MONOMER, HRM2_09760, MetaCyc_GHLR_976_MONOMER, HRM2_12660, MetaCyc_GHLR_1266_MONOMER, HRM2_15240, HRM2_10610, MetaCyc_GHLR_1529_MONOMER